# Cardiolipin Biosynthesis CL(i-13:0/i-12:0/i-12:0/i-14:0) (SMP0057000, PW057921)

Organism: Homo sapiens
Category: Disease

## Summary
Cardiolipin (CL) is an important component of the inner mitochondrial membrane where it constitutes about 20% of the total lipid composition. It is essential for the optimal function of numerous enzymes that are involved in mitochondrial energy metabolism. (Wikipedia) Cardiolipin biosynthesis occurs mainly in the mitochondria, but there also exists an alternative synthesis route for CDP-diacylglycerol that takes place in the endoplasmic reticulum. This second route may supplement this pathway. All membrane-localized enzymes are coloured dark green in the image. First, dihydroxyacetone phosphate (or glycerone phosphate) from glycolysis is used by the cytosolic enzyme glycerol-3-phosphate dehydrogenase [NAD(+)] to synthesize sn-glycerol 3-phosphate. Second, the mitochondrial outer membrane enzyme glycerol-3-phosphate acyltransferase esterifies an acyl-group to the sn-1 position of sn-glycerol 3-phosphate to form 1-acyl-sn-glycerol 3-phosphate (lysophosphatidic acid or LPA). Third, the enzyme 1-acyl-sn-glycerol-3-phosphate acyltransferase converts LPA into phosphatidic acid (PA or 1,2-diacyl-sn-glycerol 3-phosphate) by esterifying an acyl-group to the sn-2 position of the glycerol backbone. PA is then transferred to the inner mitochondrial membrane to continue cardiolipin synthesis. Fourth, magnesium-dependent phosphatidate cytidylyltransferase catalyzes the conversion of PA into CDP-diacylglycerol. Fifth, CDP-diacylglycerol--glycerol-3-phosphate 3-phosphatidyltransferase synthesizes phosphatidylglycerophosphate (PGP). Sixth, phosphatidylglycerophosphatase and protein-tyrosine phosphatase dephosphorylates PGP to form phosphatidylglycerol (PG). Last, cardiolipin synthase catalyzes the synthesis of cardiolipin by transferring a phosphatidyl group from a second CDP-diacylglycerol to PG. It requires a divalent metal cation cofactor. Newly synthesized cardiolipins undergo remodeling, a process carried out by the enzyme tafazzin. A mutated tafazzin gene disrupts this post-synthetic remodeling and causes Barth syndrome (BTHS), an X-linked human disease (PMID: 16973164). BTHS patients seem to lack acyl specificity and consequently, many potential cardiolipin species can exist (PMID: 16226238).

## Steps
1. NADH + Dihydroxyacetone phosphate + Hydrogen Ion => NAD + Glycerol 3-phosphate; catalyst: Glycerol-3-phosphate dehydrogenase [NAD(+)], cytoplasmic (GPD1)
2. Isotridecanoyl-CoA + Glycerol 3-phosphate => Coenzyme A + LPA(i-13:0/0:0); catalyst: Glycerol-3-phosphate acyltransferase 1, mitochondrial (GPAM)
3. LPA(i-13:0/0:0) + Isododecanoyl-CoA => Coenzyme A + PA(i-13:0/i-12:0); catalyst: 1-acyl-sn-glycerol-3-phosphate acyltransferase epsilon (AGPAT5)
4. Cytidine triphosphate + PA(i-13:0/i-12:0) => CDP-DG(i-13:0/i-12:0) + Pyrophosphate; catalyst: Phosphatidate cytidylyltransferase 2 (CDS2); EC 2.7.7.41
5. CDP-DG(i-13:0/i-12:0) + Glycerol 3-phosphate => Cytidine monophosphate + PGP(i-13:0/i-12:0); catalyst: CDP-diacylglycerol--glycerol-3-phosphate 3-phosphatidyltransferase, mitochondrial (PGS1); EC 2.7.8.5
6. Water + PGP(i-13:0/i-12:0) => PG(i-13:0/i-12:0) + Phosphate; catalyst: Phosphatidylglycerophosphatase and protein-tyrosine phosphatase 1 (PTPMT1)
7. PG(i-13:0/i-12:0) + CDP-DG(i-12:0/i-14:0) => Cytidine monophosphate + CL(i-13:0/i-12:0/i-12:0/i-14:0); catalyst: Cardiolipin synthase (CRLS1)

## Linked pathways
Glycolysis via Dihydroxyacetone phosphate

## Proteins
Phosphatidate cytidylyltransferase 2 (CDS2, O95674); Cardiolipin synthase (CRLS1, Q9UJA2); CDP-diacylglycerol--glycerol-3-phosphate 3-phosphatidyltransferase, mitochondrial (PGS1, Q32NB8); Glycerol-3-phosphate acyltransferase 1, mitochondrial (GPAM, Q9HCL2); Glycerol-3-phosphate dehydrogenase [NAD(+)], cytoplasmic (GPD1, P21695); Phosphatidylglycerophosphatase and protein-tyrosine phosphatase 1 (PTPMT1, Q8WUK0); 1-acyl-sn-glycerol-3-phosphate acyltransferase epsilon (AGPAT5, Q9NUQ2)

## Metabolites
CDP-DG(i-12:0/i-14:0); CDP-DG(i-13:0/i-12:0); CL(i-13:0/i-12:0/i-12:0/i-14:0); Coenzyme A; Cytidine monophosphate; Cytidine triphosphate; Dihydroxyacetone phosphate; Glycerol 3-phosphate; Hydrogen Ion; Isododecanoyl-CoA; Isotridecanoyl-CoA; LPA(i-13:0/0:0); NAD; NADH; PA(i-13:0/i-12:0); PG(i-13:0/i-12:0); PGP(i-13:0/i-12:0); Phosphate; Pyrophosphate; Water

## References
PMID 16678169, PMID 21173190, PMID 22409430, PMID 18238778, PMID 16460752, PMID 24549054, PMID 7772607, PMID 14702039, PMID 17974005